AGORA2 Acinetobacter junii NIPH 182: Flavonoid, isoflavonoid, and polyphenol metabolism
Organism: Acinetobacter junii NIPH 182
25 reactions and 26 genes.

reaction | equation | compartment | EC | gene rule | PMID
AMZMT: S-Adenosyl-L-methionine:zymosterol C-methyltransferase | S-Adenosyl-L-methionine + zymosterol <=> S-Adenosyl-L-homocysteine + Fecosterol + H+ | cytosol | - | F949_RS15640 or thyA [WP_004957784.1] | -
CARTNLMT: S-Adenosyl-L-methionine: Cycloartenol Methyltransferase | S-Adenosyl-L-methionine + Cycloartenol <=> 24-Methylenecycloartanol + S-Adenosyl-L-homocysteine + H+ | cytosol | - | thyA [WP_004957784.1] or F949_RS15640 | -
CCLYSMT: S-Adenosyl-L-methionine:cytochrome-c-L-lysine N6-methyltransferase | Protein N6,N6-dimethyl-L-lysine + S-Adenosyl-L-methionine <=> Protein N6,N6,N6-trimethyl-L-lysine + S-Adenosyl-L-homocysteine | cytosol | - | F949_RS14090 | -
CLYSMT: S-Adenosyl-L-methionine:calmodulin-L-lysine N6-methyltransferase | S-Adenosyl-L-methionine + Calmodulin L-lysine <=> S-Adenosyl-L-homocysteine + Calmodulin N6-methyl-L-lysine + H+ | cytosol | - | F949_RS14090 | -
MDHHTMT: S-adenosyl-L-methionine:16-methoxy-2,3-dihydro-3-hydroxytabersonine N-methyltransferase | 16-Methoxy-2,3-dihydro-3-hydroxytabersonine + S-Adenosyl-L-methionine <=> S-Adenosyl-L-homocysteine + Deacetoxyvindoline + H+ | cytosol | - | panB [WP_004906704.1] or F949_RS12265 | -
SMTHFMT: S-Adenosyl-L-methionine:5,7,4-trihydroxyflavone 4-O-methyltransferase | S-Adenosyl-L-methionine + Apigenin <=> Acacetin + S-Adenosyl-L-homocysteine + H+ | cytosol | - | H2677_RS06280 [WP_004914971.1] or WP_004953470.1 | -
CCOALT: malonyl-CoA:4-coumaroyl-CoA malonyltransferase (cyclizing, reducing) | 4-coumaroyl-CoA(4-) + 4 H+ + 3 Malonyl-CoA + NADPH <=> 3 CO2 + 4 CoA + H2O + Isoliquiritigenin + NADP+ | cytosol | - | WP_004954297.1 or WP_004953487.1 | -
DOLH: Deoxylimonate A-ring-lactonohydrolase | Deoxylimonate + H2O <=> Deoxylimononic acid D-ring-lactone + H+ | cytosol | - | H2677_RS02400 [WP_004906487.1] or F949_RS11075 or F949_RS10205 or F949_RS08330 or F949_RS11550 | -
FBGMT: Malonyl-CoA:flavonol-3-O-beta-D-glucoside malonyltransferase | Flavonol 3-O-D-glucoside + Malonyl-CoA <=> CoA + Flavonol 3-O-(6-O-malonyl-beta-D-glucoside) | cytosol | - | WP_004951309.1 | -
FBGOMT: malonyl-CoA:flavonol-3-O-beta-D-glucoside 6-O-malonyltransferase | Isotrifoliin + Malonyl-CoA <=> CoA + Quercetin 3-O-malonylglucoside | cytosol | - | WP_004951309.1 | -
HCCOAHCLT: hydroxycinnamoyl-CoA:anthocyanidin 3,5-diglucoside 5-O-glucoside-6-O-hydroxycinnamoyltransferase | Caffeoyl-CoA + Pelargonidin 3,5-di-beta-D-glucoside <=> CoA + H+ + Pelargonidin 3-glucoside 5-caffeoylglucoside | cytosol | - | F949_RS02460 | -
HCCOAHCMLT: hydroxycinnamoyl-CoA:anthocyanidin 3,5-diglucoside 5-O-glucoside-6-O-hydroxycinnamoyltransferase | Caffeoyl-CoA + Delphinidin 3,5-diglucoside <=> CoA + Delphinidin 3-glucoside 5-caffoyl-glucoside + H+ | cytosol | - | F949_RS02460 | -
HCCOAHCT: hydroxycinnamoyl-CoA:anthocyanidin 3,5-diglucoside 5-O-glucoside-6-O-hydroxycinnamoyltransferase | 4-coumaroyl-CoA(4-) + Pelargonidin 3,5-di-beta-D-glucoside <=> Pelargonidin 3-O-beta-D-glucoside 5-O-(6-coumaroyl-beta-D-glucoside) + CoA | cytosol | - | F949_RS02460 | -
HCLCOAHCT: hydroxycinnamoyl-CoA:anthocyanidin 3,5-diglucoside 5-O-glucoside-6-O-hydroxycinnamoyltransferase | 4-coumaroyl-CoA(4-) + Delphinidin 3,5-diglucoside <=> Delphinidin 3-O-beta-D-glucoside 5-O-(6-coumaroyl-beta-D-glucoside) + CoA | cytosol | - | F949_RS02460 | -
HCMLCOAHCLT: hydroxycinnamoyl-CoA:anthocyanidin 3,5-diglucoside 5-O-glucoside-6-O-hydroxycinnamoyltransferase | Caffeoyl-CoA + Cyanin <=> Cyanidin 3-glucoside 5-caffeoylglucoside + CoA + H+ | cytosol | - | F949_RS02460 | -
HCMLCOAHCT: hydroxycinnamoyl-CoA:anthocyanidin 3,5-diglucoside 5-O-glucoside-6-O-hydroxycinnamoyltransferase | 4-coumaroyl-CoA(4-) + Cyanin <=> Cyanidin 3-O-beta-D-glucoside 5-O-(6-coumaroyl-beta-D-glucoside) + CoA | cytosol | - | F949_RS02460 | -
KVTNHHL: Kievitone-hydrate hydro-lyase | Kievitone hydrate <=> H2O + Kievitone | cytosol | - | F949_RS08490 | -
MCOAMT: Malonyl-CoA:anthranilate N-malonyltransferase | anthranilate + Malonyl-CoA <=> CoA + N-Malonylanthranilate | cytosol | - | F949_RS06360 or dapD [WP_004913502.1] | -
MCOOR: 4-Methylcatechol:oxygen 1,2-oxidoreductase(decyclizing) | 4-Methylcatechol + O2 <=> 3-Methyl-cis,cis-muconate + 2 H+ | cytosol | - | F949_RS09425 or WP_004954316.1 | -
MNDLTOR: (R)-mandelate:NAD+ 2-oxidoreductase | NAD+ + (R)-Mandelate <=> Benzoylformate + H+ + NADH | cytosol | - | F949_RS15480 or asd [WP_004916583.1] | -
OOR: RCH2NH2:oxygen oxidoreductase(deaminating)(flavin-containing) | H2O + H+ + O2 + RCH2NH2 => Aldehyde + Hydrogen peroxide + Ammonium | cytosol | - | WP_035338523.1 | -
RCTRNLOR: (R)-(+)-Citronellal:NAD+ Oxidoreductase | H2O + NAD+ + (R)-(+)-Citronellal <=> Citronellate + 2 H+ + NADH | cytosol | - | asd [WP_004916583.1] or F949_RS15480 | -
SCTRNLOR: (S)-(-)-Citronellal:NAD+ Oxidoreductase | H2O + NAD+ + (S)-3,7-Dimethyloct-6-enal <=> Citronellate + 2 H+ + NADH | cytosol | - | F949_RS15480 or asd [WP_004916583.1] | -
TMCOR: thiomorpholine-3-carboxylate:NADP+ 5,6-oxidoreductase | NADP+ + Thiomorpholine 3-carboxylate <=> 3,4-Dehydrothiomorpholine-3-carboxylate + H+ + NADPH | cytosol | - | F949_RS02945 or WP_004951361.1 | -
TMRPNCOR: thiomorpholine-3-carboxylate:NAD+ 5,6-oxidoreductase | NAD+ + Thiomorpholine 3-carboxylate <=> 3,4-Dehydrothiomorpholine-3-carboxylate + H+ + NADH | cytosol | - | F949_RS02945 or WP_004951361.1 | -